Beta-alanine metabolism in Bacillus cereus VDM053
Subsystem of AGORA2 Bacillus cereus VDM053, a genome-scale metabolic model of Bacillus cereus VDM053, version 2.01. It holds 10 reactions and 27 genes.

1. 3-Hydroxyisobutyryl-Coenzyme A Hydrolase (3HPCOAHYD), EC 3.1.2.4
   3-hydroxypropanoyl-CoA(4-) + H2O => 3-hydroxypropionate + CoA + H+  (cytosol)
   Genes: IKQ_RS12925

2. Aminobutyraldehyde Dehydrogenase (ABUTD), EC 1.2.1.-, 1.2.1.19, 1.2.1.3
   4-Aminobutanal + H2O + NAD+ => 4-Aminobutanoate + 2 H+ + NADH  (cytosol)
   Genes: (IKQ_RS18810 or IKQ_RS18370 or WP_033670142.1 or IKQ_RS07625 or WP_016128971.1 or WP_016129654.1) or (WP_000414857.1 or IKQ_RS13320 or IKQ_RS20045 or WP_000591695.1)

3. 4-Aminobutyraldehyde:nad[c]+ oxidoreductase (ABUTR), EC 1.2.1.3
   4-Aminobutanal + H2O + NADP+ <=> 4-Aminobutanoate + 2 H+ + NADPH  (cytosol)
   Genes: IKQ_RS18810 or IKQ_RS18370 or WP_033670142.1 or WP_016129654.1 or IKQ_RS07625 or WP_016128971.1

4. Aspartate 1-Decarboxylase (ASP1DC), EC 4.1.1.11, 4.1.1.15
   L-aspartate + H+ => beta-alanine + CO2  (cytosol)
   Genes: 1053249.3.1767.peg

5. B-alanine-pyruvate aminotransferase (APATr), EC 2.6.1.18
   beta-alanine + Pyruvate <=> L-alanine + 3-oxopropanoate  (cytosol)
   Genes: WP_016129301.1 or WP_002077948.1

6. beta-Alanyl-N(pai)-methyl-L-histidine hydrolase (BAMHH)
   Anserine + H2O <=> 3-Methylhistidine + beta-alanine  (cytosol)
   Genes: WP_016079120.1 or WP_016130187.1

7. N-(D-1-carboxyethyl)-beta-alanine:NAD+ oxidoreductase(beta-alanine-forming) (CEBALAOR)
   beta-Alanopine + H2O + NAD+ <=> beta-alanine + H+ + NADH + Pyruvate  (cytosol)
   Genes: IKQ_RS04415 or IKQ_RS12085 or WP_000637210.1

8. N-Acetyl-beta-alanine amidohydrolase (NABALAAH)
   H2O + N-Acetyl-beta-alanine <=> Acetate + beta-alanine  (cytosol)
   Genes: IKQ_RS21570 or WP_016129207.1 or WP_016130215.1 or IKQ_RS11025

9. beta-Alanyl-CoA cmmonia-lyase (BACOAAL)
   beta-Alanyl-CoA <=> H+ + Ammonium + acryloyl-CoA(4-)  (cytosol)
   Genes: WP_016130328.1 or IKQ_RS24355 or IKQ_RS18785 or WP_016130058.1

10. Beta-Aminopropion Aldehyde:NAD+ Oxidoreductase (BAMPPALDOX)
   beta-Aminopropion aldehyde + H2O + NAD+ => beta-alanine + 2 H+ + NADH  (cytosol)
   Genes: IKQ_RS18810 or WP_033670142.1 or IKQ_RS18370 or IKQ_RS07625 or WP_016128971.1 or WP_016129654.1

Genes: IKQ_RS12925, IKQ_RS18810, IKQ_RS18370, WP_033670142.1, IKQ_RS07625, WP_016128971.1, WP_016129654.1, WP_000414857.1, IKQ_RS13320, IKQ_RS20045, WP_000591695.1, WP_016129301.1, WP_002077948.1, 1053249.3.1767.peg, WP_016130328.1, IKQ_RS24355, IKQ_RS18785, WP_016130058.1, WP_016079120.1, WP_016130187.1, IKQ_RS04415, IKQ_RS12085, WP_000637210.1, IKQ_RS21570, WP_016129207.1, WP_016130215.1, IKQ_RS11025